PWY-6151-GS in Brevundimonas naejangsanensis
Subsystem of Brevundimonas-naejangsanensis (paromita98/RECONSTRUCTION-OF-GENOME-SCALE-METABOLIC-MODEL), a genome-scale metabolic model of Brevundimonas naejangsanensis. It holds 4 reactions and 1 gene.

1. 5-Methyltetrahydropteroyltri-L-glutamate:L-homocysteine S-methyltransferase, EC 2.1.1.14
   Homocysteine + 5-Methyltetrahydropteroyltri-L-glutamate -> L-Methionine + Tetrahydropteroyltri-L-glutamate  (cytosol)

2. ATP:L-methionine S-adenosyltransferase, EC 2.5.1.6, 2.4.2.13
   H2O + ATP + L-Methionine -> PPi + Phosphate + H+ + S-Adenosyl-L-methionine  (cytosol)
   Genes: NZ_CP032707_1_1150919_1149735

3. 5-methyltetrahydropteroyltri-L-glutamate:L-selenohomocysteine Se-methyltransferase, EC 2.1.1.14
   5-Methyltetrahydropteroyltri-L-glutamate + Selenohomocysteine <-> Tetrahydropteroyltri-L-glutamate + Selenomethionine  (cytosol)

4. ATP:L-selenomethione S-adenosyltransferase, EC 2.5.1.6, 2.4.2.13
   H2O + ATP + Selenomethionine -> PPi + Phosphate + H+ + Se-Adenosylselenomethionine  (cytosol)
   Genes: NZ_CP032707_1_1150919_1149735